Arginine and proline metabolism in Lactiplantibacillus plantarum
Subsystem of Lactobacillus plantarum strain JSA22 (Tjmoutinho/Lactobacillus), a genome-scale metabolic model of Lactiplantibacillus plantarum. It holds 21 reactions and 18 genes.
The model file names no subsystems; reactions are grouped by the subsystem or pathway that their identifiers have in BiGG, VMH, KEGG or MetaCyc, so a group may be only a fragment of its pathway.

reaction | equation | compartment | EC | gene rule | PMID
Creatinine iminohydrolase | H2O + H+ + Creatinine ⇌ NH3 + N-Methylhydantoin | cytosol | 3.5.4.1, 3.5.4.21 | 1590_._306_._peg_._1412 | -
1-Pyrroline-4-hydroxy-2-carboxylate aminohydrolase (decyclizing) | NH3 + 2,5-Dioxopentanoate → H2O + H+ + 1-Pyrroline-4-hydroxy-2-carboxylate | cytosol | 3.5.4.22 | 1590_._306_._peg_._1410 | -
gamma-glutamyl-gamma aminobutyric acid dehydrogenase | H2O + NADP + gamma-glutamyl-gamma-butyraldehyde → NADPH + 2 H+ + gamma-Glutamyl-GABA | cytosol | 1.2.1.- | 1590_._306_._peg_._2360 | -
N2-Acetyl-L-ornithine:2-oxoglutarate aminotransferase | 2-Oxoglutarate + N-Acetylornithine ⇌ L-Glutamate + 2-Acetamido-5-oxopentanoate | cytosol | 2.6.1.11 | 1590_._306_._peg_._474 | -
ATP:L-glutamate 5-phosphotransferase | ATP + L-Glutamate ⇌ ADP + L-Glutamyl 5-phosphate | cytosol | 2.7.2.11 | 1590_._306_._peg_._14 | -
L-glutamate-5-semialdehyde:NADP+ 5-oxidoreductase (phosphorylating) | NADPH + H+ + L-Glutamyl 5-phosphate → NADP + Phosphate + L-Glutamate5-semialdehyde | cytosol | 1.2.1.41 | 1590_._306_._peg_._15 | -
L-glutamate 5-semialdehyde dehydratase (spontaneous) | L-Glutamate5-semialdehyde → H2O + H+ + 1-Pyrroline-5-carboxylate | cytosol | - | - | -
L-Proline:NADP+ 5-oxidoreductase | NADP + L-Proline ⇌ NADPH + 2 H+ + 1-Pyrroline-5-carboxylate | cytosol | 1.5.1.2 | 1590_._306_._peg_._523 | -
L-Proline:NAD+ 5-oxidoreductase | NAD + L-Proline ⇌ NADH + 2 H+ + 1-Pyrroline-5-carboxylate | cytosol | 1.5.1.2 | 1590_._306_._peg_._523 | -
Acetyl-CoA:L-glutamate N-acetyltransferase | Acetyl-CoA + L-Glutamate → CoA + H+ + N-Acetyl-L-glutamate | cytosol | 2.3.1.1 | 1590_._306_._peg_._472 | -
N2-Acetyl-L-ornithine:L-glutamate N-acetyltransferase | L-Glutamate + N-Acetylornithine ⇌ Ornithine + N-Acetyl-L-glutamate | cytosol | 2.3.1.35 | 1590_._306_._peg_._472 | -
L-ornithine carboxy-lyase (putrescine-forming) | Ornithine + H+ → CO2 + Putrescine | cytosol | 4.1.1.17 | 1590_._306_._peg_._1626 | -
L-Arginine:4-aminobutanoate amidinotransferase | L-Arginine + GABA ⇌ Ornithine + 4-Guanidinobutanoate | cytosol | 2.1.4.1 | 1590_._306_._peg_._2383 or 1590_._306_._peg_._3186 | -
Carbamoyl-phosphate:L-ornithine carbamoyltransferase | Ornithine + Carbamoylphosphate → Phosphate + H+ + Citrulline | cytosol | 2.1.3.3 | 1590_._306_._peg_._475 | -
ATP:N-acetyl-L-glutamate 5-phosphotransferase | ATP + N-Acetyl-L-glutamate ⇌ ADP + n-acetylglutamyl-phosphate | cytosol | 2.7.2.8 | 1590_._306_._peg_._473 or 1590_._306_._peg_._473 | -
N-acetyl-L-glutamate-5-semialdehyde:NADP+ 5-oxidoreductase (phosphrylating) | NADPH + H+ + n-acetylglutamyl-phosphate → NADP + Phosphate + 2-Acetamido-5-oxopentanoate | cytosol | 1.2.1.38 | 1590_._306_._peg_._471 | -
4-Guanidinobutanamide amidohydrolase | H2O + 4-Guanidinobutanamide → NH3 + 4-Guanidinobutanoate | cytosol | 3.5.1.4 | 1590_._306_._peg_._400 | -
carbamoyl-phosphate:N2-acetyl-L-ornithine carbamoyltransferase | Carbamoylphosphate + N-Acetylornithine → Phosphate + H+ + N-Acetyl-L-citrulline | cytosol | 2.1.3.9 | 1590_._306_._peg_._1033 or 1590_._306_._peg_._3185 | -
4-Aminobutyraldehyde:NAD+ oxidoreductase | H2O + NADP + 4-Aminobutanal → NADPH + 2 H+ + GABA | cytosol | 1.2.1.3 | 1590_._306_._peg_._65 | -
4-aminobutanal:NAD+ 1-oxidoreductase | H2O + NAD + 4-Aminobutanal → NADH + 2 H+ + GABA | cytosol | 1.2.1.-, 1.2.1.19, 1.2.1.3 | 1590_._306_._peg_._65 or 1590_._306_._peg_._2360 | -
rxn05126 | H2O + NAD + gamma-glutamyl-gamma-butyraldehyde → NADH + 2 H+ + gamma-Glutamyl-GABA | cytosol | 1.2.1.- | 1590_._306_._peg_._2360 | -

Genes: 1590_._306_._peg_._14, 1590_._306_._peg_._472, 1590_._306_._peg_._1412, 1590_._306_._peg_._1626, 1590_._306_._peg_._1410, 1590_._306_._peg_._2360, 1590_._306_._peg_._474, 1590_._306_._peg_._400, 1590_._306_._peg_._473, 1590_._306_._peg_._523, 1590_._306_._peg_._1033, 1590_._306_._peg_._3185, 1590_._306_._peg_._2383, 1590_._306_._peg_._3186, 1590_._306_._peg_._65, 1590_._306_._peg_._15, 1590_._306_._peg_._471, 1590_._306_._peg_._475